One subsystem of AGORA 1.03 Parabacteroides goldsteinii dnLKV18, a genome-scale metabolic model of Parabacteroides goldsteinii dnLKV18: 8 reactions and 11 genes.

1. Glycolaldehyde dehydrogenase
   glycolaldehyde + H2O + NAD+ <=> glycolate + 2 H+ + NADH  (cytosol)
   Genes: g.31352.CDS.1665

2. Glycoaldehyde:CO2 ligase
   CO2 + glycolaldehyde => H+ + 3-hydroxypyruvate  (cytosol)
   Genes: g.31352.CDS.1461

3. hydroxypyruvate isomerase, EC 5.3.1.22
   3-hydroxypyruvate <=> 2-Hydroxy-3-oxopropanoate  (cytosol)
   Genes: g.31352.CDS.3742

4. Glycerate Kinase, EC 2.7.1.165, 2.7.1.31
   ATP + D-glycerate => D-Glycerate 2-phosphate + ADP + H+  (cytosol)
   Genes: g.31352.CDS.976

5. Glycolate dehydrogenase (NAD), EC 1.1.1.26, 1.1.1.29, 1.1.1.79
   glyoxylate + H+ + NADH => glycolate + NAD+  (cytosol)
   Genes: ((g.31352.CDS.1654 or g.31352.CDS.3747) and (g.31352.CDS.3747 or g.31352.CDS.1654)) or (g.31352.CDS.3747 or g.31352.CDS.1654)

6. Glycolate Dehydrogenase (NADP), EC 1.1.1.79
   glyoxylate + H+ + NADPH => glycolate + NADP+  (cytosol)
   Genes: (g.31352.CDS.1654 or g.31352.CDS.3747) and (g.31352.CDS.1654 or g.31352.CDS.3747)

7. lacaldehyde reductase (S-propane-1,2-diol forming), EC 1.1.1.77
   H+ + (S)-lactaldehyde + NADH <=> (S)-propane-1,2-diol + NAD+  (cytosol)
   Genes: g.31352.CDS.5450 or g.31352.CDS.5450

8. Phosphoglycolate Phosphatase, EC 3.1.3.18
   2-phosphonatoglycolate(3-) + H2O => glycolate + phosphate  (cytosol)
   Genes: g.31352.CDS.5103 or g.31352.CDS.2581 or g.31352.CDS.153 or g.31352.CDS.5484

Genes: g.31352.CDS.1665, g.31352.CDS.1461, g.31352.CDS.976, g.31352.CDS.1654, g.31352.CDS.3747, g.31352.CDS.3742, g.31352.CDS.5450, g.31352.CDS.5103, g.31352.CDS.2581, g.31352.CDS.153, g.31352.CDS.5484

Subsystem: Glyoxylate and dicarboxylate metabolism